Geobacter_metallireducens_GS-15_SEED_model (yw595/SEED): genome-scale metabolic model of Geobacter metallireducens
File Seed269799.3.xml in the GitHub repository yw595/SEED.

The model has 1007 reactions, 1028 metabolites and 699 genes. Metabolites by compartment: cytosol 933, extracellular 95.

Subsystems (reactions, genes):
- Reactions with no subsystem: 497, 236
- Exchange and demand reactions: 48, 0
- Fatty Acid Biosynthesis FASII: 34, 13
- Coenzyme B12 biosynthesis: 22, 12
- Folate Biosynthesis: 21, 11
- Methionine Biosynthesis: 17, 16
- TCA Cycle: 15, 31
- Branched-Chain Amino Acid Biosynthesis: 14, 12
- KDO2-Lipid A biosynthesis: 13, 14
- pyrimidine conversions: 13, 7
- De Novo Purine Biosynthesis: 12, 12
- Heme and Siroheme Biosynthesis: 11, 9
- NAD and NADP cofactor biosynthesis global: 10, 12
- Purine conversions: 10, 8
- Tryptophan synthesis: 9, 9
- Mevalonate Branch of Isoprenoid Biosynthesis: 9, 8
- Leucine Degradation and HMG-CoA Metabolism: 9, 11
- Coenzyme A Biosynthesis: 9, 8
- Histidine Biosynthesis: 8, 10
- Arginine Biosynthesis: 8, 7
- n-Phenylalkanoic acid degradation: 8, 9
- Isoleucine degradation: 8, 24
- Riboflavin, FMN and FAD metabolism: 8, 5
- Cobalamin synthesis: 7, 7
- Common Pathway For Synthesis of Aromatic Compounds (DAHP synthase to chorismate): 7, 12
- Pyruvate metabolism I: anaplerotic reactions, PEP: 7, 7
- Sialic Acid Metabolism: 6, 6
- Glycolysis and Gluconeogenesis: 6, 6
- Methylcitrate cycle: 6, 6
- Valine degradation: 6, 16
- Acetyl-CoA fermentation to Butyrate: 5, 13
- Pentose phosphate pathway: 5, 6
- Proline Synthesis: 5, 4
- Formaldehyde assimilation: Ribulose monophosphate pathway: 5, 5
- Lysine Biosynthesis DAP Pathway: 5, 6
- MLST: 5, 4
- Thiamin biosynthesis: 5, 5
- dTDP-rhamnose synthesis: 4, 5
- Glutamine, Glutamate, Aspartate and Asparagine Biosynthesis: 4, 7
- Ubiquinone Biosynthesis: 4, 7
- Sucrose Metabolism: 4, 3
- Threonine and Homoserine Biosynthesis: 4, 5
- Pyridoxin (Vitamin B6) Biosynthesis: 4, 4
- Glycerol and Glycerol-3-phosphate Uptake and Utilization: 4, 3
- Biotin biosynthesis: 4, 4
- LOS core oligosaccharide biosynthesis: 4, 3
- Fermentations: Mixed acid: 3, 4
- Pyruvate metabolism II: acetyl-CoA, acetogenesis from pyruvate: 3, 4
- Inorganic Sulfur Assimilation: 3, 3
- Polyamine Metabolism: 3, 3
- Isoprenoid Biosynthesis: 3, 2
- Glycine cleavage system: 3, 7
- Proline, 4-hydroxyproline uptake and utilization: 3, 1
- Propionyl-CoA to Succinyl-CoA Module: 3, 5
- Macromolecule biosynthesis: 3, 105
- Inositol catabolism: 2, 1
- Alanine biosynthesis: 2, 2
- Butanol Biosynthesis: 2, 10
- D-ribose utilization: 2, 4
- Carotenoids: 2, 2
- Serine Biosynthesis: 2, 2
- Mannose Metabolism: 2, 3
- Methionine Salvage: 2, 2
- Threonine degradation: 1, 2
- CMP-N-acetylneuraminate Biosynthesis: 1, 2
- Teichoic and lipoteichoic acids biosynthesis: 1, 1
- Trehalose Biosynthesis: 1, 1
- Methicillin resistance in Staphylococci: 1, 1
- Lysine degradation: 1, 1
- Arginine and Ornithine Degradation: 1, 1
- Colanic acid biosynthesis: 1, 1
- D-Tagatose and Galactitol Utilization: 1, 2
- Nudix proteins (nucleoside triphosphate hydrolases): 1, 2
- Threonine anaerobic catabolism gene cluster: 1, 2
- N-linked Glycosylation in Bacteria: 1, 3
- Protein Acetylation and Deacetylation in Bacteria: 1, 1
- Di-Inositol-Phosphate biosynthesis: 1, 1
- Pyruvate Alanine Serine Interconversions: 1, 1
- Phenylalanine synthesis: 1, 1
- One-carbon metabolism by tetrahydropterines: 1, 1
- Glycerolipid and Glycerophospholipid Metabolism in Bacteria: 1, 1
- Hexitol degradation: 1, 2
- Siderophore enterobactin biosynthesis and ferric enterbactin transport: 1, 1
- Serine-glyoxylate cycle: 1, 2
- Propanediol utilization: 1, 1
- Formate dehydrogenase: 1, 4
- Menaquinone and Phylloquinone Biosynthesis: 1, 1
- Pyruvate:ferredoxin oxidoreductase: 1, 1
- Lipid A-Ara4N pathway ( Polymyxin resistance ): 1, 1
- tRNA processing: 1, 4
- Glu-tRNA(Gln) transamidation: 1, 1
- Glycolate, glyoxylate interconversions: 1, 2
- Lactose and Galactose Uptake and Utilization: 1, 1
- Methanogenesis: 1, 3
- Entner-Doudoroff Pathway: 1, 1
- Terminal cytochrome C oxidases: 1, 4
- Chorismate Synthesis: 1, 5
- Deoxyribose and Deoxynucleoside Catabolism: 1, 2

Biomass reaction Biomass: 34.7965 H2O + 40.1701 ATP + 0.00442729 NAD + 0.00442729 NADP + 0.00442729 CoA + 0.00442729 FAD + 0.00442729 Pyridoxal phosphate + 0.00442729 S-Adenosyl-L-methionine + 0.256013 L-Glutamate + 0.00442729 Heme + 0.00442729 Mn2+ + 0.595803 Glycine + 0.00442729 Zn2+ + 0.500058 L-Alanine + 0.209101 GTP + 0.333546 L-Lysine + 0.234679 L-Aspartate + 0.00442729 Sulfate + 0.288275 L-Arginine + 0.129877 CTP + 0.256013 L-Glutamine + 0.209702 L-Serine + 0.00442729 TPP + 0.00442729 Cu2+ + 0.149341 L-Methionine + 0.140267 UTP + 0.00442729 Ca2+ + 0.0551573 L-Tryptophan + 0.180562 L-Phenylalanine + 0.134251 L-Tyrosine + 0.0889802 L-Cysteine + 0.00442729 Tetrahydrofolate + 0.00442729 Cl- + 0.438657 L-Leucine + 0.00951772 dATP + 0.00442729 Putrescine + 0.0926226 L-Histidine + 0.215426 L-Proline + 0.234679 L-Asparagine + 0.00442729 Co2+ + 0.411598 L-Valine + 0.246647 L-Threonine + 0.00442729 Calomide + 0.00442729 10-Formyltetrahydrofolate + 0.00442729 K+ + 0.00442729 Riboflavin + 0.0139743 dGTP + 0.00442729 Mg_Mg + 0.00442729 Spermidine + 0.282551 L-Isoleucine + 0.00442729 5-Methyltetrahydrofolate + 0.0139743 dCTP + 0.00951772 TTP + 0.0290879 Bactoprenyl diphosphate + 0.00442729 Fe2+ + 0.00442729 fe3 + 0.00442729 ACP + 0.0290879 core oligosaccharide lipid A + 0.010648 phosphatidylethanolamine dioctadecanoyl + 0.010648 Phosphatidylglycerol dioctadecanoyl + 0.00442729 Ubiquinone-8 + 0.0290879 Peptidoglycan polymer (n subunits) + 0.010648 Diisoheptadecanoylphosphatidylethanolamine + 0.010648 Dianteisoheptadecanoylphosphatidylethanolamine + 0.010648 Diisoheptadecanoylphosphatidylglycerol + 0.010648 Dianteisoheptadecanoylphosphatidylglycerol + 0.010648 Stearoylcardiolipin (B. subtilis) + 0.010648 Isoheptadecanoylcardiolipin (B. subtilis) + 0.010648 Anteisoheptadecanoylcardiolipin (B. subtilis) + Protein biosynthesis + DNA replication + RNA transcription => 40 ADP + 39.9956 Phosphate + 0.602399 PPi + 40 H+ + 0.00442729 Dimethylbenzimidazole + 0.00442729 Cobinamide + Biomass + 0.00442729 apo-ACP + 0.0290879 Peptidoglycan polymer (n-1 subunits)